Polyamine Metabolism in Salmonella enterica subsp. enterica serovar Typhimurium str. LT2
Subsystem of Salmonella_typhimurium_LT2_SEED_model (yw595/SEED), a genome-scale metabolic model of Salmonella enterica subsp. enterica serovar Typhimurium str. LT2. It holds 6 reactions and 8 genes.

1. L-Arginine carboxy-lyase, EC 4.1.1.19
   L-Arginine + H+ => CO2 + Agmatine  (cytosol)
   Genes: (peg.2979) or (peg.4134)

2. Agmatine amidinohydrolase, EC 3.5.3.11
   H2O + Agmatine <=> Urea + Putrescine  (cytosol)
   Genes: peg.2971

3. S-Adenosylmethioninamine:putrescine 3-aminopropyltransferase, EC 2.5.1.16
   Putrescine + S-Adenosylmethioninamine <=> H+ + 5-Methylthioadenosine + Spermidine  (cytosol)
   Genes: peg.164

4. Methylthioadenosine methylthioribohydrolase, EC 3.2.2.9
   H2O + 5-Methylthioadenosine <=> Adenine + 5-Methylthio-D-ribose  (cytosol)
   Genes: peg.205

5. S-Adenosyl-L-methionine carboxy-lyase, EC 4.1.1.50
   S-Adenosyl-L-methionine + H+ => CO2 + S-Adenosylmethioninamine  (cytosol)
   Genes: peg.163

6. L-Ornithine carboxy-lyase, EC 4.1.1.17
   Ornithine + H+ => CO2 + Putrescine  (cytosol)
   Genes: (peg.3006) or (peg.674)